Cysteine and methionine metabolism in endosymbiont of unidentified scaly snail isolate Monju
Subsystem of KBase model GCF_000801295.1, a genome-scale metabolic model of endosymbiont of unidentified scaly snail isolate Monju. It holds 13 reactions and 11 genes.
The model file names no subsystems; reactions are grouped by the subsystem or pathway that their identifiers have in BiGG, VMH, KEGG or MetaCyc, so a group may be only a fragment of its pathway.

1. acetyl-CoA:L-serine O-acetyltransferase (rxn00423_c0), EC 2.3.1.30
   Acetyl-CoA + L-Serine → CoA + O-Acetyl-L-serine  (cytosol)
   Genes: EBS_RS04985
   KEGG R00586

2. O3-acetyl-L-serine:hydrogen-sulfide 2-amino-2-carboxyethyltransferase (rxn00649_c0), EC 2.5.1.47, 2.5.1.65
   H2S + O-Acetyl-L-serine → Acetate + L-Cysteine  (cytosol)
   Genes: EBS_RS06125
   KEGG R00897

3. O-acetyl-L-homoserine:hydrogen sulfide S-(3-amino-3-carboxypropyl)transferase (rxn00952_c0), EC 2.5.1.49, 4.2.99.10
   H2S + O-Acetyl-L-homoserine → Acetate + Homocysteine  (cytosol)
   Genes: EBS_RS06330
   KEGG R01287

4. 5-Methyltetrahydropteroyltri-L-glutamate:L-homocysteine S-methyltransferase (rxn03052_c0), EC 2.1.1.14
   Homocysteine + 5-Methyltetrahydropteroyltri-L-glutamate ⇌ L-Methionine + Tetrahydropteroyltri-L-glutamate  (cytosol)
   Genes: EBS_RS11260
   KEGG R04405

5. ATP:L-methionine S-adenosyltransferase (rxn00126_c0), EC 2.5.1.6
   H2O + ATP + L-Methionine → Phosphate + PPi + S-Adenosyl-L-methionine + H+  (cytosol)
   Genes: EBS_RS09835
   KEGG R00177

6. S-adenosyl-L-methionine carboxy-lyase [(5-deoxy-5-adenosyl)(3-aminopropyl)methylsulfonium-forming] (rxn00127_c0), EC 4.1.1.50
   S-Adenosyl-L-methionine + H+ → CO2 + S-Adenosylmethioninamine  (cytosol)
   Genes: EBS_RS01845
   KEGG R00178

7. S-Adenosylmethioninamine:putrescine 3-aminopropyltransferase (rxn01406_c0), EC 2.5.1.16
   Putrescine + S-Adenosylmethioninamine → H+ + 5-Methylthioadenosine + Spermidine  (cytosol)
   Genes: EBS_RS11280
   KEGG R01920

8. L-methionine:oxidized-thioredoxin S-oxidoreductase (rxn06077_c0), EC 1.8.4.13, 1.8.4.14
   H2O + L-Methionine + trdox ⇌ L-Methionine S-oxide + trdrd  (cytosol)
   Genes: EBS_RS10350
   KEGG R02025

9. O-acetyl-L-homoserine acetate-lyase (L-homocysteine forming) (rxn06078_c0)
   H2S2O3 + O-Acetyl-L-homoserine + trdrd → Acetate + H+ + Sulfite + Homocysteine + trdox  (cytosol)
   Genes: EBS_RS06330
   KEGG R02026

10. 5-Methyltetrahydrofolate:L-homocysteine S-methyltransferase (rxn00693_c0), EC 2.1.1.13
   Homocysteine + 5-Methyltetrahydrofolate ⇌ L-Methionine + Tetrahydrofolate  (cytosol)
   Genes: EBS_RS01980
   KEGG R00946

11. S-Adenosyl-L-homocysteine hydrolase (rxn00141_c0), EC 3.3.1.1
   H2O + S-Adenosyl-homocysteine ⇌ Homocysteine + Adenosine  (cytosol)
   Genes: EBS_RS09845
   KEGG R00192

12. Succinyl-CoA:L-homoserine O-succinyltransferase (rxn01304_c0), EC 2.3.1.46
   Succinyl-CoA + L-Homoserine → CoA + O-Succinyl-L-homoserine  (cytosol)
   Genes: EBS_RS04880
   KEGG R01777

13. O4-succinyl-L-homoserine:hydrogen sulfide S-(3-amino-3-carboxypropyl)transferase (rxn05957_c0), EC 2.5.1.-, 2.5.1.48
   H2S + O-Succinyl-L-homoserine → Succinate + Homocysteine  (cytosol)
   Genes: EBS_RS06330
   KEGG R01288

Genes: EBS_RS04985, EBS_RS06125, EBS_RS06330, EBS_RS11260, EBS_RS09835, EBS_RS10350, EBS_RS01980, EBS_RS11280, EBS_RS09845, EBS_RS04880, EBS_RS01845